phosphatidylcholine acyl editing in an organism or community that the file does not name
Subsystem of filtered-Reactions.tbl (DriesClose/Validation-PaRMMoSaHN), a genome-scale metabolic model of an organism or community that the file does not name. It holds 33 reactions.

1. Butanoate:CoA ligase (AMP-forming), EC 6.2.1.3
   ATP + CoA + Butyrate => PPi + H+ + AMP + Butyryl-CoA  (cytosol)

2. Palmitate:CoA ligase (AMP-forming), EC 6.2.1.3
   ATP + CoA + Palmitate => PPi + H+ + AMP + Palmitoyl-CoA  (cytosol)

3. FACOAL140(ISO), EC 6.2.1.3
   ATP + CoA + fa1 => PPi + AMP + fa1coa  (cytosol)

4. FACOAL150(anteiso), EC 6.2.1.3
   ATP + CoA + fa4 => PPi + AMP + fa4coa  (cytosol)

5. FACOAL150(ISO), EC 6.2.1.3
   ATP + CoA + fa3 => PPi + AMP + fa3coa  (cytosol)

6. FACOAL160(ISO), EC 6.2.1.3
   ATP + CoA + fa6 => PPi + AMP + fa6coa  (cytosol)

7. FACOAL170(anteiso), EC 6.2.1.3
   ATP + CoA + fa12 => PPi + AMP + fa12coa  (cytosol)

8. FACOAL170(ISO), EC 6.2.1.3
   ATP + CoA + fa11 => PPi + AMP + fa11coa  (cytosol)

9. acyl-coenzyme A ligase, EC 6.2.1.3
   ATP + CoA + Myristic acid => PPi + H+ + AMP + Myristoyl-CoA  (cytosol)

10. fatty-acid-CoA ligase (decanoate transport via vectoral Co-A coupling), EC 6.2.1.3
   ATP [cytosol] + CoA [cytosol] + H+ [extracellular space] + Decanoate [extracellular space] => PPi [cytosol] + 2 H+ [cytosol] + AMP [cytosol] + Decanoyl-CoA [cytosol]

11. fatty-acid-CoA ligase (dodecanoate transport via vectoral Co-A coupling), EC 6.2.1.3
   ATP [cytosol] + CoA [cytosol] + H+ [extracellular space] + ddca [extracellular space] => PPi [cytosol] + 2 H+ [cytosol] + AMP [cytosol] + Lauroyl-CoA [cytosol]

12. fatty-acid-CoA ligase (tetradecanoate transport via vectoral Co-A coupling), EC 6.2.1.3
   ATP [cytosol] + CoA [cytosol] + H+ [extracellular space] + Myristic acid [extracellular space] => PPi [cytosol] + 2 H+ [cytosol] + AMP [cytosol] + Myristoyl-CoA [cytosol]

13. fatty-acid-CoA ligase (tetradecenoate transport via vectoral Co-A coupling), EC 6.2.1.3
   ATP [cytosol] + CoA [cytosol] + H+ [extracellular space] + tetradecenoate [extracellular space] => PPi [cytosol] + H+ [cytosol] + AMP [cytosol] + Tetradecenoyl-CoA [cytosol]

14. fatty-acid-CoA ligase (hexadecanoate transport via vectoral Co-A coupling), EC 6.2.1.3
   ATP [cytosol] + CoA [cytosol] + H+ [extracellular space] + Palmitate [extracellular space] => PPi [cytosol] + 2 H+ [cytosol] + AMP [cytosol] + Palmitoyl-CoA [cytosol]

15. fatty-acid-CoA ligase (hexadecenoate transport via vectoral Co-A coupling), EC 6.2.1.3
   ATP [cytosol] + CoA [cytosol] + H+ [extracellular space] + hexadecenoate [extracellular space] => PPi [cytosol] + H+ [cytosol] + AMP [cytosol] + Hexadecenoyl-CoA [cytosol]

16. fatty-acid-CoA ligase (octadecanoate transport via vectoral Co-A coupling), EC 6.2.1.3
   ATP [cytosol] + CoA [cytosol] + H+ [extracellular space] + ocdca [extracellular space] => PPi [cytosol] + 2 H+ [cytosol] + AMP [cytosol] + strcoa [cytosol]

17. fatty-acid-CoA ligase (octadecenoate transport via vectoral Co-A coupling), EC 6.2.1.3
   ATP [cytosol] + CoA [cytosol] + H+ [extracellular space] + octadecenoate [extracellular space] => PPi [cytosol] + H+ [cytosol] + AMP [cytosol] + Octadecenoyl-CoA [cytosol]

18. fatty-acid-CoA ligase (hexanoate transport via vectoral Co-A coupling), EC 6.2.1.3
   ATP [cytosol] + CoA [cytosol] + H+ [extracellular space] + Hexanoate [extracellular space] => PPi [cytosol] + 2 H+ [cytosol] + AMP [cytosol] + Hexanoyl-CoA [cytosol]

19. fatty-acid-CoA ligase (octanoate transport via vectoral Co-A coupling), EC 6.2.1.3
   ATP [cytosol] + CoA [cytosol] + H+ [extracellular space] + octanoate [extracellular space] => PPi [cytosol] + 2 H+ [cytosol] + AMP [cytosol] + Octanoyl-CoA [cytosol]

20. octanoyl-CoA ligase, EC 6.2.1.3
   ATP + CoA + octanoate => PPi + H+ + AMP + Octanoyl-CoA  (cytosol)

21. fatty-acid--CoA ligase (octadecynoate), EC 6.2.1.3
   ATP + CoA + octadecynoate => PPi + AMP + Octadecynoyl-CoA  (cytosol)

22. acyl-coenzyme A ligase, EC 6.2.1.3
   ATP + CoA + ocdca => PPi + H+ + AMP + strcoa  (cytosol)

23. acyl-coenzyme A ligase, EC 6.2.1.3
   ATP + CoA + ddca => PPi + H+ + AMP + Lauroyl-CoA  (cytosol)

24. fatty-acid--CoA ligase (decanoate), peroxisomal, EC 6.2.1.3
   ATP + CoA + Decanoate => PPi + H+ + AMP + Decanoyl-CoA  (cytosol)

25. fatty-acid--CoA ligase (Iso-C16:1), EC 6.2.1.3
   ATP + CoA + Fatty acid (Iso-C16:1) <=> PPi + H+ + AMP + Iso-C16:1 CoA  (cytosol)

26. fatty-acid--CoA ligase (anteiso-C17:1), EC 6.2.1.3
   ATP + CoA + Fatty acid (Anteiso-C17:1) <=> PPi + H+ + AMP + Anteiso-C17:1 CoA  (cytosol)

27. fatty-acid--CoA ligase (Iso-C17:1), EC 6.2.1.3
   ATP + CoA + Fatty acid (Iso-C17:1) <=> PPi + H+ + AMP + Iso-C17:1 CoA  (cytosol)

28. fatty-acid--CoA ligase (Iso-C14:0), EC 6.2.1.3
   ATP + CoA + fa1 => PPi + AMP + Iso-C14:0 CoA  (cytosol)

29. fatty-acid--CoA ligase (anteiso-C15:0), EC 6.2.1.3
   ATP + CoA + fa4 => PPi + AMP + Anteiso-C15:0 CoA  (cytosol)

30. fatty-acid--CoA ligase (Iso-C15:0), EC 6.2.1.3
   ATP + CoA + fa3 => PPi + AMP + Iso-C15:0 CoA  (cytosol)

31. fatty-acid--CoA ligase (Iso-C16:0), EC 6.2.1.3
   ATP + CoA + fa6 => PPi + AMP + Iso-C16:0 CoA  (cytosol)

32. fatty-acid--CoA ligase (Iso-C17:0), EC 6.2.1.3
   ATP + CoA + fa11 => PPi + AMP + Iso-C17:0 CoA  (cytosol)

33. acyl coa transferase (c18:1(c9)), EC 6.2.1.3
   ATP + CoA + Oleate => PPi + H+ + AMP + cis-octadec-9-enoyl-coa  (cytosol)